Reactions with no subsystem in an organism or community that the file does not name (part 3 of 3)
Subsystem of Ruminiclostridium_2 (cgj-tang/MAMBO_MCMC_run), a genome-scale metabolic model of an organism or community that the file does not name. It holds 319 reactions and 245 genes.

205. 10-methyl-3-oxo-undecanoyl-ACP:NADP+ oxidoreductase, EC 1.1.1.0
   NADPH + H+ + 10-methyl-3-oxo-undecanoyl-ACP ⇌ NADP + 10-methyl-3-hydroxy-undecanoyl-ACP  (cytosol_0)
   Genes: (kb|g.1249.peg.3285) or (kb|g.1249.peg.1493) or (kb|g.1249.peg.3293) or (kb|g.1249.peg.1093) or (kb|g.1249.peg.3048) or (kb|g.1249.peg.277)

206. 2-Acetolactate methylmutase, EC 5.4.99.3
   ALCTT ⇌ 2-Oxo-3-hydroxyisovalerate  (cytosol_0)
   Genes: kb|g.1249.peg.2628

207. isohexadecanoyl-lipoteichoic acid synthesis (n=24), linked, N-acetylglucosamine substituted, EC 2.7.8.-
   24 UDP-N-acetylglucosamine + Isohexadecanoyllipoteichoic acid (n=24), linked, unsubstituted ⇌ 24 UDP + Isohexadecanoyllipoteichoic acid (n=24), linked, N-acetyl-D-glucosamine  (cytosol_0)
   Genes: kb|g.1249.peg.1858

208. FACOAL160(ISO), EC 6.2.1.3
   ATP + CoA + H+ + fa6 → PPi + AMP + fa6coa  (cytosol_0)
   Genes: (kb|g.1249.peg.1146) or (kb|g.1249.peg.3461) or (kb|g.1249.peg.413) or (kb|g.1249.peg.1106) or (kb|g.1249.peg.864) or (kb|g.1249.peg.3467) or (kb|g.1249.peg.3381) or (kb|g.1249.peg.71) or (kb|g.1249.peg.1007) or (kb|g.1249.peg.1642) or (kb|g.1249.peg.1074) or (kb|g.1249.peg.2216) or (kb|g.1249.peg.1601) or (kb|g.1249.peg.1694) or (kb|g.1249.peg.822) or (kb|g.1249.peg.931) or (kb|g.1249.peg.1362) or (kb|g.1249.peg.1077)

209. diacylglycerol kinase (n-C18:1), EC 2.7.1.107
   ATP + 1,2-Diacyl-sn-glycerol dioctadec-11-enoyl ⇌ ADP + 1,2-dioctadec-11-enoyl-sn-glycerol 3-phosphate  (cytosol_0)
   Genes: kb|g.1249.peg.3506

210. CDP-diacylglycerol synthetase (n-C18:1), EC 2.7.7.41
   CTP + 1,2-dioctadec-11-enoyl-sn-glycerol 3-phosphate ⇌ PPi + CDP-1,2-dioctadec-11-enoylglycerol  (cytosol_0)
   Genes: kb|g.1249.peg.2489

211. Phosphatidylglycerol synthase (n-C18:1), EC 2.7.8.5
   Glycerol-3-phosphate + CDP-1,2-dioctadec-11-enoylglycerol ⇌ CMP + Phosphatidylglycerophosphate dioctadec-11-enoyl  (cytosol_0)
   Genes: (kb|g.1249.peg.300) or (kb|g.1249.peg.3040)

212. phosphatidylglycerol phosphate phosphatase (n-C18:1), EC 3.1.3.27
   H2O + Phosphatidylglycerophosphate dioctadec-11-enoyl → Phosphate + H+ + Phosphatidylglycerol dioctadec-11-enoyl  (cytosol_0)
   Genes: (kb|g.1249.peg.2930) or (kb|g.1249.peg.920)

213. Phosphatidylserine syntase (n-C18:1), EC 2.7.8.8
   L-Serine + CDP-1,2-dioctadec-11-enoylglycerol → CMP + H+ + phosphatidylserine dioctadec-11-enoyl  (cytosol_0)
   Genes: kb|g.1249.peg.525

214. Phosphatidylserine decarboxylase (n-C18:1), EC 4.1.1.65
   2 H+ + phosphatidylserine dioctadec-11-enoyl ⇌ CO2 + phosphatidylethanolamine dioctadec-11-enoyl  (cytosol_0)
   Genes: kb|g.1249.peg.1822

215. hydrogen peroxide reductase (thioredoxin), EC 1.11.1.-
   H2O2 + trdrd → 2 H2O + trdox  (cytosol_0)
   Genes: kb|g.1249.peg.1110

216. glycerol-3-phosphate acyltransferase (C18:1), EC 2.3.1.15
   Glycerol-3-phosphate + Octadecenoyl-ACP → ACP + 1-octadec-11-enoyl-sn-glycerol 3-phosphate  (cytosol_0)
   Genes: (kb|g.1249.peg.1966) and (kb|g.1249.peg.3531)

217. 1-octadec-7-enoyl-sn-glycerol 3-phosphate O-acyltransferase (n-C18:1), EC 2.3.1.51
   Octadecenoyl-ACP + 1-octadec-11-enoyl-sn-glycerol 3-phosphate → ACP + 1,2-dioctadec-11-enoyl-sn-glycerol 3-phosphate  (cytosol_0)
   Genes: kb|g.1249.peg.424

218. RNA transcription
   → RNA transcription  (cytosol_0)
   Genes: unknown gene and (kb|g.1249.peg.3436) and (kb|g.1249.peg.2002) and unknown gene and (kb|g.1249.peg.3106) and unknown gene and (kb|g.1249.peg.3255) and ((kb|g.1249.peg.2016) or (kb|g.1249.peg.968)) and (kb|g.1249.peg.2386) and (kb|g.1249.peg.3214) and (kb|g.1249.peg.2021) and (kb|g.1249.peg.1395) and (kb|g.1249.peg.2582)

219. FACOAL170(ISO), EC 6.2.1.3
   ATP + CoA + H+ + fa11 → PPi + AMP + fa11coa  (cytosol_0)
   Genes: (kb|g.1249.peg.1146) or (kb|g.1249.peg.3461) or (kb|g.1249.peg.413) or (kb|g.1249.peg.1106) or (kb|g.1249.peg.864) or (kb|g.1249.peg.3467) or (kb|g.1249.peg.3381) or (kb|g.1249.peg.71) or (kb|g.1249.peg.1007) or (kb|g.1249.peg.1642) or (kb|g.1249.peg.1074) or (kb|g.1249.peg.2216) or (kb|g.1249.peg.1601) or (kb|g.1249.peg.1694) or (kb|g.1249.peg.822) or (kb|g.1249.peg.931) or (kb|g.1249.peg.1362) or (kb|g.1249.peg.1077)

220. glycerol-3-phosphate acyltransferase (C14:0), EC 2.3.1.15
   Glycerol-3-phosphate + Myristoyl-ACP → ACP + 1-tetradecanoyl-sn-glycerol 3-phosphate  (cytosol_0)
   Genes: (kb|g.1249.peg.1966) and (kb|g.1249.peg.3531)

221. L-Lactate dehydrogenase (ubiquinone), EC 1.1.2.3
   L-Lactate + Ubiquinone-8 → Pyruvate + Ubiquinol-8  (cytosol_0)
   Genes: (kb|g.1249.peg.1138) or (kb|g.1249.peg.786)

222. rxn05938, EC 1.2.7.1
   CO2 + Acetyl-CoA + H+ + Reducedferredoxin ⇌ CoA + Pyruvate + Oxidizedferredoxin  (cytosol_0)
   Genes: (kb|g.1249.peg.516) or (kb|g.1249.peg.149)

223. 2-Acetolactate pyruvate-lyase (carboxylating), EC 2.2.1.6
   TPP + ALCTT ⇌ Pyruvate + 2-Hydroxyethyl-ThPP  (cytosol_0)
   Genes: ((kb|g.1249.peg.2343) or (kb|g.1249.peg.2351)) and (kb|g.1249.peg.2514)

224. isochorismate:2-oxoglutarate:cyclodienyltransferase(decarboxylating,, EC 2.5.1.64, 4.1.1.71, 4.1.3.-
   CO2 + Pyruvate + SHCHC → 2-Oxoglutarate + H+ + Isochorismate  (cytosol_0)
   Genes: unknown gene

225. 2-oxoglutarate synthase (rev), EC 1.2.7.3
   CO2 + H+ + Succinyl-CoA + Reducedferredoxin ⇌ CoA + 2-Oxoglutarate + Oxidizedferredoxin  (cytosol_0)
   Genes: (kb|g.1249.peg.3046) or (kb|g.1249.peg.3137) or (kb|g.1249.peg.3086) or (kb|g.1249.peg.3272)

226. (S)-2-Aceto-2-hydroxybutanoate pyruvate-lyase (carboxylating), EC 2.2.1.6
   2-Oxobutyrate + 2-Hydroxyethyl-ThPP ⇌ TPP + 2-Aceto-2-hydroxybutanoate  (cytosol_0)
   Genes: ((kb|g.1249.peg.2343) or (kb|g.1249.peg.2351)) and (kb|g.1249.peg.2514)

227. 4-methyl-pentanoyl-ACP:malonyl-[acyl-carrier-protein] C-acyltransferase (decarboxylating), EC 2.3.1.0
   H+ + Malonyl-acyl-carrierprotein- + 4-methyl-pentanoyl-ACP → CO2 + ACP + 6-methyl-3-oxo-heptanoyl-ACP  (cytosol_0)
   Genes: ((kb|g.1249.peg.3420) or (kb|g.1249.peg.3459) or (kb|g.1249.peg.519)) and ((kb|g.1249.peg.3096) or (kb|g.1249.peg.3522) or (kb|g.1249.peg.3249) or (kb|g.1249.peg.3432))

228. 6-methyl-3-oxo-heptanoyl-ACP:NADP+ oxidoreductase, EC 1.1.1.0
   NADPH + H+ + 6-methyl-3-oxo-heptanoyl-ACP ⇌ NADP + 6-methyl-3-hydroxy-heptanoyl-ACP  (cytosol_0)
   Genes: (kb|g.1249.peg.3285) or (kb|g.1249.peg.1493) or (kb|g.1249.peg.3293) or (kb|g.1249.peg.1093) or (kb|g.1249.peg.3048) or (kb|g.1249.peg.277)

229. Cystathionine L-homocysteine-lyase (deaminating), EC 4.4.1.8
   H2O + Cystathionine → NH3 + Pyruvate + Homocysteine  (cytosol_0)
   Genes: kb|g.1249.peg.2394

230. FACOAL140(ISO), EC 6.2.1.3
   ATP + CoA + H+ + fa1 → PPi + AMP + fa1coa  (cytosol_0)
   Genes: (kb|g.1249.peg.1146) or (kb|g.1249.peg.3461) or (kb|g.1249.peg.413) or (kb|g.1249.peg.1106) or (kb|g.1249.peg.864) or (kb|g.1249.peg.3467) or (kb|g.1249.peg.3381) or (kb|g.1249.peg.71) or (kb|g.1249.peg.1007) or (kb|g.1249.peg.1642) or (kb|g.1249.peg.1074) or (kb|g.1249.peg.2216) or (kb|g.1249.peg.1601) or (kb|g.1249.peg.1694) or (kb|g.1249.peg.822) or (kb|g.1249.peg.931) or (kb|g.1249.peg.1362) or (kb|g.1249.peg.1077)

231. alpha-N-arabinofuranosidase, EC 3.2.1.55
   2 H2O + Arabinan → 3 L-Arabinose  (cytosol_0)
   Genes: (kb|g.1249.peg.316) or ((kb|g.1249.peg.369) or (kb|g.1249.peg.926))

232. diacylglycerol kinase (n-C14:1), EC 2.7.1.107
   ATP + 1,2-Diacyl-sn-glycerol ditetradec-7-enoyl ⇌ ADP + 1,2-ditetradec-7-enoyl-sn-glycerol 3-phosphate  (cytosol_0)
   Genes: kb|g.1249.peg.3506

233. CDP-diacylglycerol synthetase (n-C14:1), EC 2.7.7.41
   CTP + 1,2-ditetradec-7-enoyl-sn-glycerol 3-phosphate ⇌ PPi + CDP-1,2-ditetradec-7-enoylglycerol  (cytosol_0)
   Genes: kb|g.1249.peg.2489

234. Phosphatidylserine syntase (n-C14:1), EC 2.7.8.8
   L-Serine + CDP-1,2-ditetradec-7-enoylglycerol → CMP + H+ + phosphatidylserine ditetradec-7-enoyl  (cytosol_0)
   Genes: kb|g.1249.peg.525

235. Phosphatidylserine decarboxylase (n-C14:1), EC 4.1.1.65
   2 H+ + phosphatidylserine ditetradec-7-enoyl ⇌ CO2 + phosphatidylethanolamine ditetradec-7-enoyl  (cytosol_0)
   Genes: kb|g.1249.peg.1822

236. Phosphatidylglycerol synthase (n-C14:1), EC 2.7.8.5
   Glycerol-3-phosphate + CDP-1,2-ditetradec-7-enoylglycerol ⇌ CMP + Phosphatidylglycerophosphate ditetradec-7-enoyl  (cytosol_0)
   Genes: (kb|g.1249.peg.300) or (kb|g.1249.peg.3040)

237. phosphatidylglycerol phosphate phosphatase (n-C14:1), EC 3.1.3.27
   H2O + Phosphatidylglycerophosphate ditetradec-7-enoyl → Phosphate + H+ + Phosphatidylglycerol ditetradec-7-enoyl  (cytosol_0)
   Genes: (kb|g.1249.peg.2930) or (kb|g.1249.peg.920)

238. MECDPDH
   NADH + H+ + 2-C-methyl-D-erythritol2-4-cyclodiphosphate → H2O + NAD + 1-Hydroxy-2-methyl-2-butenyl 4-diphosphate  (cytosol_0)
   Genes: kb|g.1249.peg.2350

239. guanylate kinase (GMP:dATP)
   dATP + GMP ⇌ GDP + dADP  (cytosol_0)
   Genes: kb|g.1249.peg.463

240. FACOAL150(anteiso), EC 6.2.1.3
   ATP + CoA + H+ + fa4 → PPi + AMP + fa4coa  (cytosol_0)
   Genes: (kb|g.1249.peg.1146) or (kb|g.1249.peg.3461) or (kb|g.1249.peg.413) or (kb|g.1249.peg.1106) or (kb|g.1249.peg.864) or (kb|g.1249.peg.3467) or (kb|g.1249.peg.3381) or (kb|g.1249.peg.71) or (kb|g.1249.peg.1007) or (kb|g.1249.peg.1642) or (kb|g.1249.peg.1074) or (kb|g.1249.peg.2216) or (kb|g.1249.peg.1601) or (kb|g.1249.peg.1694) or (kb|g.1249.peg.822) or (kb|g.1249.peg.931) or (kb|g.1249.peg.1362) or (kb|g.1249.peg.1077)

241. palmitoyl-lipoteichoic acid synthesis (n=24), linked, N-acetylglucosamine substituted, EC 2.7.8.-
   24 UDP-N-acetylglucosamine + Palmitoyllipoteichoic acid (n=24), linked, unsubstituted ⇌ 24 UDP + Palmitoyllipoteichoic acid (n=24), linked, N-acetyl-D-glucosamine  (cytosol_0)
   Genes: kb|g.1249.peg.1858

242. 12-methyl-tridecanoyl-ACP:malonyl-[acyl-carrier-protein] C-acyltransferase (decarboxylating), EC 2.3.1.0
   H+ + Malonyl-acyl-carrierprotein- + 12-methyl-tridecanoyl-ACP → CO2 + ACP + 14-methyl-3-oxo-pentadecanoyl-ACP  (cytosol_0)
   Genes: ((kb|g.1249.peg.3420) or (kb|g.1249.peg.3459) or (kb|g.1249.peg.519)) and ((kb|g.1249.peg.3096) or (kb|g.1249.peg.3522) or (kb|g.1249.peg.3249) or (kb|g.1249.peg.3432))

243. 14-methyl-3-oxo-pentadecanoyl-ACP:NADP+ oxidoreductase, EC 1.1.1.0
   NADPH + H+ + 14-methyl-3-oxo-pentadecanoyl-ACP ⇌ NADP + 14-methyl-3-hydroxy-pentadecanoyl-ACP  (cytosol_0)
   Genes: (kb|g.1249.peg.3285) or (kb|g.1249.peg.1493) or (kb|g.1249.peg.3293) or (kb|g.1249.peg.1093) or (kb|g.1249.peg.3048) or (kb|g.1249.peg.277)

244. adenylate kinase (Inorganic triphosphate)
   AMP + H+ + Triphosphate ⇌ ADP + PPi  (cytosol_0)
   Genes: kb|g.1249.peg.3202

245. isotetradecanoyl-lipoteichoic acid synthesis (n=24), linked, N-acetylglucosamine substituted, EC 2.7.8.-
   24 UDP-N-acetylglucosamine + Isotetradecanoyllipoteichoic acid (n=24), linked, unsubstituted ⇌ 24 UDP + Isotetradecanoyllipoteichoic acid (n=24), linked, N-acetyl-D-glucosamine  (cytosol_0)
   Genes: kb|g.1249.peg.1858

246. FACOAL170(anteiso), EC 6.2.1.3
   ATP + CoA + H+ + fa12 → PPi + AMP + fa12coa  (cytosol_0)
   Genes: (kb|g.1249.peg.1146) or (kb|g.1249.peg.3461) or (kb|g.1249.peg.413) or (kb|g.1249.peg.1106) or (kb|g.1249.peg.864) or (kb|g.1249.peg.3467) or (kb|g.1249.peg.3381) or (kb|g.1249.peg.71) or (kb|g.1249.peg.1007) or (kb|g.1249.peg.1642) or (kb|g.1249.peg.1074) or (kb|g.1249.peg.2216) or (kb|g.1249.peg.1601) or (kb|g.1249.peg.1694) or (kb|g.1249.peg.822) or (kb|g.1249.peg.931) or (kb|g.1249.peg.1362) or (kb|g.1249.peg.1077)

247. glycerol-3-phosphate acyltransferase (C14:1), EC 2.3.1.15
   Glycerol-3-phosphate + Tetradecenoyl-ACP → ACP + 1-tetradec-7-enoyl-sn-glycerol 3-phosphate  (cytosol_0)
   Genes: (kb|g.1249.peg.1966) and (kb|g.1249.peg.3531)

248. 1-tetradec-7-enoyl-sn-glycerol 3-phosphate O-acyltransferase (n-C14:1), EC 2.3.1.51
   Tetradecenoyl-ACP + 1-tetradec-7-enoyl-sn-glycerol 3-phosphate → ACP + 1,2-ditetradec-7-enoyl-sn-glycerol 3-phosphate  (cytosol_0)
   Genes: kb|g.1249.peg.424

249. glycerol-3-phosphate acyltransferase (C12:0), EC 2.3.1.15
   Glycerol-3-phosphate + Dodecanoyl-ACP → ACP + 1-dodecanoyl-sn-glycerol 3-phosphate  (cytosol_0)
   Genes: (kb|g.1249.peg.1966) and (kb|g.1249.peg.3531)

250. 1-tetradecanoyl-sn-glycerol 3-phosphate O-acyltransferase (n-C12:0), EC 2.3.1.51
   Dodecanoyl-ACP + 1-dodecanoyl-sn-glycerol 3-phosphate → ACP + 1,2-didodecanoyl-sn-glycerol 3-phosphate  (cytosol_0)
   Genes: kb|g.1249.peg.424

251. 10-methyl-undecanoyl-ACP:malonyl-[acyl-carrier-protein] C-acyltransferase (decarboxylating), EC 2.3.1.0
   H+ + Malonyl-acyl-carrierprotein- + 10-methyl-undecanoyl-ACP → CO2 + ACP + 12-methyl-3-oxo-tridecanoyl-ACP  (cytosol_0)
   Genes: ((kb|g.1249.peg.3420) or (kb|g.1249.peg.3459) or (kb|g.1249.peg.519)) and ((kb|g.1249.peg.3096) or (kb|g.1249.peg.3522) or (kb|g.1249.peg.3249) or (kb|g.1249.peg.3432))

252. 12-methyl-3-oxo-tridecanoyl-ACP:NADP+ oxidoreductase, EC 1.1.1.0
   NADPH + H+ + 12-methyl-3-oxo-tridecanoyl-ACP ⇌ NADP + 12-methyl-3-hydroxy-tridecanoyl-ACP  (cytosol_0)
   Genes: (kb|g.1249.peg.3285) or (kb|g.1249.peg.1493) or (kb|g.1249.peg.3293) or (kb|g.1249.peg.1093) or (kb|g.1249.peg.3048) or (kb|g.1249.peg.277)

253. palmitoyl-glycerol-3-phosphate O-acyltransferase, EC 2.3.1.15
   Glycerol-3-phosphate + Palmitoyl-CoA → CoA + 1-hexadecanoyl-sn-glycerol 3-phosphate  (cytosol_0)
   Genes: (kb|g.1249.peg.1966) and (kb|g.1249.peg.3531)

254. aminopeptidase
   H2O + gly-pro-L → Glycine + H+ + L-Proline  (cytosol_0)
   Genes: (kb|g.1249.peg.1891) or (kb|g.1249.peg.1085) or ((kb|g.1249.peg.3553) or (kb|g.1249.peg.2707))

255. aminopeptidase, EC 3.4.13.18
   H2O + Ala-Leu → L-Alanine + L-Leucine  (cytosol_0)
   Genes: (kb|g.1249.peg.1891) or (kb|g.1249.peg.1085) or ((kb|g.1249.peg.3553) or (kb|g.1249.peg.2707))

256. fatty-acid--CoA ligase (octadecenoate)
   ATP + CoA + H+ + octadecenoate → PPi + AMP + Octadecenoyl-CoA  (cytosol_0)
   Genes: (kb|g.1249.peg.1146) or (kb|g.1249.peg.3461) or (kb|g.1249.peg.413) or (kb|g.1249.peg.1106) or (kb|g.1249.peg.864) or (kb|g.1249.peg.3467) or (kb|g.1249.peg.3381) or (kb|g.1249.peg.71) or (kb|g.1249.peg.1007) or (kb|g.1249.peg.1642) or (kb|g.1249.peg.1074) or (kb|g.1249.peg.2216) or (kb|g.1249.peg.1601) or (kb|g.1249.peg.1694) or (kb|g.1249.peg.822) or (kb|g.1249.peg.931) or (kb|g.1249.peg.1362) or (kb|g.1249.peg.1077)

257. Fatty acid oxidation (double bond on odd num. carbon), peroxisomal
   8 H2O + 8 NAD + 7 O2 + 8 CoA + Octadecenoyl-CoA → 8 NADH + 9 Acetyl-CoA + 7 H2O2 + 8 H+  (cytosol_0)
   Genes: unknown gene

258. Acetyl-CoA:carbon-dioxide ligase (ADP-forming), EC 6.4.1.2
   Acetyl-CoA + Carboxybiotin-carboxyl-carrier protein → Malonyl-CoA + Holo-[carboxylase]  (cytosol_0)
   Genes: ((kb|g.1249.peg.3125) or (kb|g.1249.peg.479)) and ((kb|g.1249.peg.3333) or (kb|g.1249.peg.479))

259. biotin-carboxyl-carrier-protein:carbon-dioxide ligase (ADP-forming), EC 6.3.4.14
   ATP + H2CO3 + Holo-[carboxylase] ⇌ ADP + Phosphate + H+ + Carboxybiotin-carboxyl-carrier protein  (cytosol_0)
   Genes: (kb|g.1249.peg.3536) and (kb|g.1249.peg.3348) and (kb|g.1249.peg.32) and unknown gene

260. anteisopentadecanoyl-lipoteichoic acid synthesis (n=24), linked, N-acetylglucosamine substituted, EC 2.7.8.-
   24 UDP-N-acetylglucosamine + Anteisopentadecanoyllipoteichoic acid (n=24), linked, unsubstituted ⇌ 24 UDP + Anteisopentadecanoyllipoteichoic acid (n=24), linked, N-acetyl-D-glucosamine  (cytosol_0)
   Genes: kb|g.1249.peg.1858

261. Glycerone phosphate phosphohydrolase (alkaline optimum), EC 3.1.3.1, 3.1.3.2
   H2O + Glycerone-phosphate ⇌ Phosphate + H+ + Glycerone  (cytosol_0)
   Genes: kb|g.1249.peg.3107

262. glycerol-3-phosphate acyltransferase (C16:1), EC 2.3.1.15
   Glycerol-3-phosphate + Hexadecenoyl-ACP → ACP + 1-hexadec-9-enoyl-sn-glycerol 3-phosphate  (cytosol_0)
   Genes: (kb|g.1249.peg.1966) and (kb|g.1249.peg.3531)

263. 1-hexadec-7-enoyl-sn-glycerol 3-phosphate O-acyltransferase (n-C16:1), EC 2.3.1.51
   Hexadecenoyl-ACP + 1-hexadec-9-enoyl-sn-glycerol 3-phosphate → ACP + 1,2-dihexadec-9-enoyl-sn-glycerol 3-phosphate  (cytosol_0)
   Genes: kb|g.1249.peg.424

264. fatty-acid--CoA ligase (hexadecenoate), peroxisomal
   ATP + CoA + H+ + hexadecenoate → PPi + AMP + Hexadecenoyl-CoA  (cytosol_0)
   Genes: (kb|g.1249.peg.1146) or (kb|g.1249.peg.3461) or (kb|g.1249.peg.413) or (kb|g.1249.peg.1106) or (kb|g.1249.peg.864) or (kb|g.1249.peg.3467) or (kb|g.1249.peg.3381) or (kb|g.1249.peg.71) or (kb|g.1249.peg.1007) or (kb|g.1249.peg.1642) or (kb|g.1249.peg.1074) or (kb|g.1249.peg.2216) or (kb|g.1249.peg.1601) or (kb|g.1249.peg.1694) or (kb|g.1249.peg.822) or (kb|g.1249.peg.931) or (kb|g.1249.peg.1362) or (kb|g.1249.peg.1077)

265. isopentadecanoyl-lipoteichoic acid synthesis (n=24), linked, N-acetylglucosamine substituted, EC 2.7.8.-
   24 UDP-N-acetylglucosamine + Isopentadecanoyllipoteichoic acid (n=24), linked, unsubstituted ⇌ 24 UDP + Isopentadecanoyllipoteichoic acid (n=24), linked, N-acetyl-D-glucosamine  (cytosol_0)
   Genes: kb|g.1249.peg.1858

266. (S)-2-methylbutanoyl-CoA:oxygen 2,3-oxidoreductase, EC 1.3.99.2
   O2 + 2 2-Methylbutyryl-CoA → 2 H2O + 2 Tiglyl-CoA  (cytosol_0)
   Genes: (kb|g.1249.peg.265) or (kb|g.1249.peg.735)

267. rxn04132
   H2O + 5-Hydroxyisourate → CO2 + (R)-Allantoin  (cytosol_0)
   Genes: unknown gene

268. rxn04133
   H2O + 5-Hydroxyisourate → CO2 + Allantoin  (cytosol_0)
   Genes: unknown gene

269. (E)-nonaprenyl-diphosphate:isopentenyl-diphosphatenonaprenyltranstransferase, EC 2.5.1.-
   PPi + all trans Decaprenyl diphosphate → Isopentenyldiphosphate + Solanesyl diphosphate  (cytosol_0)
   Genes: unknown gene

270. PPTT, EC 2.5.1.-, 2.5.1.33
   Isopentenyldiphosphate + pendp → PPi + all-trans-Hexaprenyl diphosphate  (cytosol_0)
   Genes: ((kb|g.1249.peg.837) or (kb|g.1249.peg.995)) or (kb|g.1249.peg.182)

271. trans-hexaprenyltranstransferase, EC 2.5.1.-, 2.5.1.30
   Isopentenyldiphosphate + all-trans-Hexaprenyl diphosphate ⇌ PPi + all-trans-Heptaprenyl diphosphate  (cytosol_0)
   Genes: (kb|g.1249.peg.182) and ((kb|g.1249.peg.837) or (kb|g.1249.peg.995))

272. (E)-octaprenyl-diphosphate:isopentenyl-diphosphate, EC 2.5.1.-, 2.5.1.84, 2.5.1.85
   PPi + Solanesyl diphosphate → Isopentenyldiphosphate + Farnesylfarnesylgeraniol  (cytosol_0)
   Genes: unknown gene

273. Precorrin 3A + Oxygen <=> Precorrin 3B
   Precorrin 3B → 0.5 O2 + Precorrin 3A  (cytosol_0)
   Genes: unknown gene

274. 2-octaprenyl-6-methoxyphenol hydroxylase
   O2 + 2-Octaprenyl-6-methoxyphenol → H2O + 2-Octaprenyl-6-methoxy-1,4-benzoquinone  (cytosol_0)
   Genes: unknown gene

275. cob(II)yrinic acid a,c-diamide reductase
   NAD + H+ + 2 Cob(I)yrinate diamide → NADH + 2 Cob(II)yrinate diamide  (cytosol_0)
   Genes: unknown gene

276. b-ketoacyl synthetase (n-C18:1)
   7 H2O + 15 NADP + 9 CoA + 8 CO2 + octadecenoate → 15 NADPH + Acetyl-CoA + 22 H+ + 8 Malonyl-CoA  (cytosol_0)
   Genes: unknown gene

277. TECA4S
   H2O + 30 UDP-glucose + 30 UDP-N-acetyl-D-galactosamine → 30 UDP + 30 UMP + tcam  (cytosol_0)
   Genes: unknown gene

278. 2-octaprenylphenol hydroxylase
   O2 + 2 2-Octaprenylphenol → 2 2-Octaprenyl-6-hydroxyphenol  (cytosol_0)
   Genes: unknown gene

279. iron (III) dicitrate transport via ABC system
   H2O [cytosol_0] + ATP [cytosol_0] + 2 Citrate [extracellular_0] + fe3 [extracellular_0] → ADP [cytosol_0] + Phosphate [cytosol_0] + H+ [cytosol_0] + 2 Citrate [cytosol_0] + fe3 [cytosol_0]
   Genes: unknown gene

280. citrate hydro-lyase, EC 4.2.1.3
   Citrate ⇌ Isocitrate  (cytosol_0)
   Genes: unknown genes and (kb|g.1249.peg.1975)

281. isoheptadecanoyl-UDP-glucosyltransferase (monoglucosyl)
   UDP-glucose + 1,2-Diisoheptadecanoyl-sn-glycerol → UDP + Monoglucosyl-1,2 diisoheptadecanoylglycerol  (cytosol_0)
   Genes: unknown gene

282. isoheptadecanoyl-UDP-glucosyltransferase (diglucosyl)
   UDP-glucose + Monoglucosyl-1,2 diisoheptadecanoylglycerol → UDP + Diglucosyl-1,2 diisoheptadecanoylglycerol  (cytosol_0)
   Genes: unknown gene

283. isoheptadecanoyl-lipoteichoic acid synthesis (n=24), linked, unsubstituted, EC 2.7.8.12
   24 CDPglycerol + Diglucosyl-1,2 diisoheptadecanoylglycerol → 24 CMP + Isoheptadecanoyllipoteichoic acid (n=24), linked, unsubstituted  (cytosol_0)
   Genes: unknown gene

284. isoheptadecanoyl-lipoteichoic acid synthesis (n=24), linked, N-acetylglucosamine substituted, EC 2.7.8.-
   24 UDP-N-acetylglucosamine + Isoheptadecanoyllipoteichoic acid (n=24), linked, unsubstituted ⇌ 24 UDP + Isoheptadecanoyllipoteichoic acid (n=24), linked, N-acetyl-D-glucosamine  (cytosol_0)
   Genes: kb|g.1249.peg.1858

285. isoheptadecanoyl-lipoteichoic acid synthesis (n=24), unlinked, D-alanine substituted
   24 ATP + 24 D-Alanine + Isoheptadecanoyllipoteichoic acid (n=24), linked, unsubstituted → 24 PPi + 24 AMP + Isoheptadecanoyllipoteichoic acid (n=24), linked, D-alanine substituted  (cytosol_0)
   Genes: unknown gene

286. isoheptadecanoyl-lipoteichoic acid synthesis (n=24), linked, glucose substituted, EC 2.4.1.52
   24 UDP-glucose + Isoheptadecanoyllipoteichoic acid (n=24), linked, unsubstituted → 24 UDP + Isoheptadecanoyllipoteichoic acid (n=24), linked, glucose substituted  (cytosol_0)
   Genes: unknown gene

287. CDP-glycerol:poly(glycerophosphate) glycerophosphotransferase, EC 2.7.8.12
   45 CDPglycerol + N-Acetyl-beta-D-mannosaminyl-1,4-N-acetyl-D- glucosaminyldiphosphoundecaprenol → 45 CMP + Prenol-45n teichoic acid  (cytosol_0)
   Genes: unknown gene

288. Poly(glycerol-phosphate) alpha-glucosyltransferase, EC 2.4.1.52
   45 UDP-glucose + Prenol-45n teichoic acid → 45 UDP + Prenol-45n teichoic acid-glucose substituted  (cytosol_0)
   Genes: unknown gene

289. D-alanine-poly(phosphoribitol) ligase, EC 6.1.1.13
   45 ATP + 45 D-Alanine + Prenol-45n teichoic acid → 45 PPi + 45 AMP + Prenol-45n teichoic acid-alanine substituted  (cytosol_0)
   Genes: unknown gene

290. anteisoheptadecanoyl-UDP-glucosyltransferase (monoglucosyl)
   UDP-glucose + 1,2-Dianteisoheptadecanoyl-sn-glycerol → UDP + Monoglucosyl-1,2 dianteisoheptadecanoylglycerol  (cytosol_0)
   Genes: unknown gene

291. anteisoheptadecanoyl-UDP-glucosyltransferase (diglucosyl)
   UDP-glucose + Monoglucosyl-1,2 dianteisoheptadecanoylglycerol → UDP + Diglucosyl-1,2 dianteisoheptadecanoylglycerol  (cytosol_0)
   Genes: unknown gene

292. anteisoheptadecanoyl-lipoteichoic acid synthesis (n=24), linked, unsubstituted, EC 2.7.8.12
   24 CDPglycerol + Diglucosyl-1,2 dianteisoheptadecanoylglycerol → 24 CMP + Anteisoheptadecanoyllipoteichoic acid (n=24), linked, unsubstituted  (cytosol_0)
   Genes: unknown gene

293. anteisoheptadecanoyl-lipoteichoic acid synthesis (n=24), linked, N-acetylglucosamine substituted, EC 2.7.8.-
   24 UDP-N-acetylglucosamine + Anteisoheptadecanoyllipoteichoic acid (n=24), linked, unsubstituted ⇌ 24 UDP + Anteisoheptadecanoyllipoteichoic acid (n=24), linked, N-acetyl-D-glucosamine  (cytosol_0)
   Genes: kb|g.1249.peg.1858

294. anteisoheptadecanoyl-lipoteichoic acid synthesis (n=24), unlinked, D-alanine substituted
   24 ATP + 24 D-Alanine + Anteisoheptadecanoyllipoteichoic acid (n=24), linked, unsubstituted → 24 PPi + 24 AMP + Anteisoheptadecanoyllipoteichoic acid (n=24), linked, D-alanine substituted  (cytosol_0)
   Genes: unknown gene

295. anteisoheptadecanoyl-lipoteichoic acid synthesis (n=24), linked, glucose substituted, EC 2.4.1.52
   24 UDP-glucose + Anteisoheptadecanoyllipoteichoic acid (n=24), linked, unsubstituted → 24 UDP + Anteisoheptadecanoyllipoteichoic acid (n=24), linked, glucose substituted  (cytosol_0)
   Genes: unknown gene

296. stearoyl-UDP-glucosyltransferase (monoglucosyl)
   UDP-glucose + 1,2-Diacyl-sn-glycerol dioctadecanoyl → UDP + Monoglucosyl-1,2 distearoylglycerol  (cytosol_0)
   Genes: unknown gene

297. stearoyl-UDP-glucosyltransferase (diglucosyl)
   UDP-glucose + Monoglucosyl-1,2 distearoylglycerol → UDP + Diglucosyl-1,2 distearoylglycerol  (cytosol_0)
   Genes: unknown gene

298. stearoyl-lipoteichoic acid synthesis (n=24), linked, unsubstituted, EC 2.7.8.12
   24 CDPglycerol + Diglucosyl-1,2 distearoylglycerol → 24 CMP + Stearoyllipoteichoic acid (n=24), linked, unsubstituted  (cytosol_0)
   Genes: unknown gene

299. stearoyl-lipoteichoic acid synthesis (n=24), linked, N-acetylglucosamine substituted, EC 2.7.8.-
   24 UDP-N-acetylglucosamine + Stearoyllipoteichoic acid (n=24), linked, unsubstituted ⇌ 24 UDP + Stearoyllipoteichoic acid (n=24), linked, N-acetyl-D-glucosamine  (cytosol_0)
   Genes: kb|g.1249.peg.1858

300. stearoyl-lipoteichoic acid synthesis (n=24), linked, glucose substituted, EC 2.4.1.52
   24 UDP-glucose + Stearoyllipoteichoic acid (n=24), linked, unsubstituted → 24 UDP + Stearoyllipoteichoic acid (n=24), linked, glucose substituted  (cytosol_0)
   Genes: unknown gene

301. stearoyl-lipoteichoic acid synthesis (n=24), unlinked, D-alanine substituted
   24 ATP + 24 D-Alanine + Stearoyllipoteichoic acid (n=24), linked, unsubstituted → 24 PPi + 24 AMP + Stearoyllipoteichoic acid (n=24), linked, D-alanine substituted  (cytosol_0)
   Genes: unknown gene

302. Adenosine 3',5'-bisphosphate 3'(2')-phosphohydrolase, EC 3.1.3.7
   H2O + Adenosine 3-5-bisphosphate → Phosphate + AMP + H+  (cytosol_0)
   Genes: unknown gene

303. Trimethylamine N-oxide reductase (menaquinol 8)
   H+ + (CH3)3NO + Menaquinol 8 ⇌ H2O + (CH3)3N + Menaquinone 8  (cytosol_0)
   Genes: (kb|g.1249.peg.895) and unknown genes

304. Trimethylamine N-oxide reductase (demethylmenaquinol 8)
   H+ + (CH3)3NO + 2-Demethylmenaquinol 8 ⇌ H2O + (CH3)3N + 2-Demethylmenaquinone 8  (cytosol_0)
   Genes: (kb|g.1249.peg.895) and unknown genes

305. NADH dehydrogenase (demethylmenaquinone-8 & 0 protons), EC 1.6.5.2, 1.6.5.3
   NADH + H+ + 2-Demethylmenaquinone 8 → NAD + 2-Demethylmenaquinol 8  (cytosol_0)
   Genes: (kb|g.1249.peg.1595) or (kb|g.1249.peg.281)

306. Dimethyl sulfoxide reductase (Demethylmenaquinol 8)
   DMSO + 2-Demethylmenaquinol 8 ⇌ H2O + Methyl sulfide + 2-Demethylmenaquinone 8  (cytosol_0)
   Genes: (kb|g.1249.peg.895) and unknown genes

307. Dimethyl sulfoxide reductase (Menaquinol 8)
   DMSO + Menaquinol 8 ⇌ H2O + Methyl sulfide + Menaquinone 8  (cytosol_0)
   Genes: (kb|g.1249.peg.895) and unknown genes

308. NADH dehydrogenase (menaquinone-8 & 0 protons), EC 1.6.5.3
   NADH + H+ + Menaquinone 8 → NAD + Menaquinol 8  (cytosol_0)
   Genes: (kb|g.1249.peg.1595) or (kb|g.1249.peg.281)

309. L-Lactate dehydrogenase (menaquinone), EC 1.1.2.3
   L-Lactate + Menaquinone 8 → Pyruvate + Menaquinol 8  (cytosol_0)
   Genes: (kb|g.1249.peg.1138) or (kb|g.1249.peg.786)

310. dihydroorotic acid (menaquinone-8), EC 1.3.3.1
   S-Dihydroorotate + Menaquinone 8 → Orotate + Menaquinol 8  (cytosol_0)
   Genes: (kb|g.1249.peg.3164) and (kb|g.1249.peg.3270)

311. S-adenosylmethione:2-demethylmenaquinone methyltransferase
   S-Adenosyl-L-methionine + 2-Demethylmenaquinone 8 → S-Adenosyl-homocysteine + H+ + Menaquinone 8  (cytosol_0)
   Genes: kb|g.1249.peg.2398

312. S-adenosyl-L-methionine:cobalt-factor-II C20-methyltransferase, EC 2.1.1.151
   S-Adenosyl-L-methionine + Cobalt-precorrin 2 ⇌ S-Adenosyl-homocysteine + H+ + Cobalt-precorrin 3  (cytosol_0)
   Genes: kb|g.1249.peg.453

313. S-adenosylmethione:2-demthylmenaquinone methyltransferase (menaquinone 7)
   S-Adenosyl-homocysteine + H+ + Menaquinone 7 → S-Adenosyl-L-methionine + 2dmmq7  (cytosol_0)
   Genes: unknown gene

314. DHNAOT7
   NADH + CO2 + PPi + 2dmmq7 → NAD + 1-4-Dihydroxy-2-naphthoate + all-trans-Heptaprenyl diphosphate  (cytosol_0)
   Genes: unknown gene

315. O-Succinylbenzoyl-CoA 1,4-dihydroxy-2-naphthoate-lyase, EC 4.1.3.36
   CoA + 1-4-Dihydroxy-2-naphthoate → Succinylbenzoyl-CoA  (cytosol_0)
   Genes: unknown gene

316. glycogen synthase (ADPGlc), EC 2.4.1.21
   ADPglucose + glycogen(n-1) ⇌ ADP + Glycogen  (cytosol_0)
   Genes: (kb|g.1249.peg.691) or (kb|g.1249.peg.1525)

317. cpd00155 phosphorylase
   Phosphate + H+ + Glycogen ⇌ Glucose-1-phosphate + glycogen(n-1)  (cytosol_0)
   Genes: kb|g.1249.peg.1329

318. Inositol-pentakisphosphate 2-kinase
   6 ADP + Phytate → 6 ATP + L-Inositol  (cytosol_0)
   Genes: unknown gene

319. Phytase (periplasm)
   6 Phosphate + 6 H+ + L-Inositol → 6 H2O + Phytate  (cytosol_0)
   Genes: unknown gene